One subsystem of SRR9275121.asm1 (Gibbons-Lab/2021_microbiome_course_data), a genome-scale metabolic model of an organism or community that the file does not name: 12 reactions and 13 genes.
The model file names no subsystems; reactions are grouped by the subsystem or pathway that their identifiers have in BiGG, VMH, KEGG or MetaCyc, so a group may be only a fragment of its pathway.

- Flavin adenine dinucleotide reduced + Fumarate → Flavin adenine dinucleotide oxidized + Succinate in the cytosol. FRD (EC 1.3.5.1), encoded by k141_33_74 or (k141_33_74 and k141_33_75).
- ATP + Coenzyme A + Succinate ⇌ ADP + Phosphate + Succinyl-CoA in the cytosol. Succinyl-CoA synthetase (ADP-forming) (EC 6.2.1.5), encoded by k141_23_134 and k141_23_135.
- Fumarate + Menaquinol 8 → Menaquinone 8 + Succinate in the cytosol. Fumarate reductase, encoded by k141_33_74 or (k141_33_74 and k141_33_75).
- 2-Demethylmenaquinol 8 + Fumarate → 2-Demethylmenaquinone 8 + Succinate in the cytosol. Fumarate reductase (EC 1.3.99.1), encoded by k141_33_74 or (k141_33_74 and k141_33_75).
- L-Malate + Nicotinamide adenine dinucleotide ⇌ H+ + Nicotinamide adenine dinucleotide - reduced + Oxaloacetate in the cytosol. Malate dehydrogenase (EC 1.1.1.299, 1.1.1.37), encoded by k141_25_150.
- Acetyl-CoA + H2O + Oxaloacetate → Citrate + Coenzyme A + H+ in the cytosol. Citrate synthase (EC 2.3.3.1, 2.3.3.16, 2.3.3.3), encoded by k141_33_229.
- Citrate ⇌ Isocitrate in the cytosol. Aconitate hydratase (EC 4.2.1.3), encoded by k141_25_85 or k141_51_206 or (k141_51_206 and k141_51_207).
- Cis-Aconitate + H2O ⇌ Isocitrate in the cytosol. Aconitase (half-reaction B, Isocitrate hydro-lyase) (EC 4.2.1.3), encoded by k141_25_85 or k141_51_206.
- Isocitrate + Nicotinamide adenine dinucleotide phosphate ⇌ 2-Oxoglutarate + CO2 + Nicotinamide adenine dinucleotide phosphate - reduced in the cytosol. Isocitrate dehydrogenase (NADP) (EC 1.1.1.42), encoded by k141_12_5 or k141_23_102.
- 2-Oxoglutarate + Coenzyme A + Nicotinamide adenine dinucleotide → CO2 + Nicotinamide adenine dinucleotide - reduced + Succinyl-CoA in the cytosol. 2-Oxogluterate dehydrogenase (EC 1.2.1.52, 1.2.4.2, 1.8.1.4, 2.3.1.61), encoded by k141_47_14.
- Citrate ⇌ Cis-Aconitate + H2O in the cytosol. Aconitase (half-reaction A, Citrate hydro-lyase) (EC 4.2.1.3), encoded by k141_25_85 or k141_51_206.
- Flavin adenine dinucleotide reduced + Fumarate → Flavin adenine dinucleotide oxidized + Succinate in the cytosol. Succinate dehydrogenase (EC 1.3.5.1), encoded by k141_12_10 or k141_33_74 or (k141_33_74 and k141_33_75).

Genes: k141_25_85, k141_51_206, k141_51_207, k141_47_14, k141_33_229, k141_33_74, k141_33_75, k141_12_5, k141_23_102, k141_25_150, k141_12_10, k141_23_134, k141_23_135

Subsystem: Citric Acid Cycle